Arginine and proline metabolism in Bacillus cereus (strain AH820) (part 4 of 11)
Subsystem of Path2Models BMID000000140499, a genome-scale metabolic model of Bacillus cereus (strain AH820). It holds 58 reactions and 5814 genes.
The model assigns no subsystems; reactions are grouped by the KEGG pathway of their KEGG reaction, so a group may be only a fragment of its pathway. Arrows are two-way because the pipeline did not curate directions.

reaction | equation | compartment | EC | gene rule | PMID
(continued) or MetaCyc_GHSL_1385_MONOMER_1294 or MetaCyc_GHSL_1385_MONOMER_1295 or MetaCyc_GHSL_1385_MONOMER_1296 or MetaCyc_GHSL_1385_MONOMER_1297 or MetaCyc_GHSL_1385_MONOMER_1298 or MetaCyc_GHSL_1385_MONOMER_1299 or MetaCyc_GHSL_1385_MONOMER_1300 or MetaCyc_GHSL_1385_MONOMER_1301 or MetaCyc_GHSL_1385_MONOMER_1302 or MetaCyc_GHSL_1385_MONOMER_1303 or MetaCyc_GHSL_1385_MONOMER_1304 or MetaCyc_GHSL_1385_MONOMER_1305 or MetaCyc_GHSL_1385_MONOMER_1306 or MetaCyc_GHSL_1385_MONOMER_1307 or MetaCyc_GHSL_1385_MONOMER_1308 or MetaCyc_GHSL_1385_MONOMER_1309 or MetaCyc_GHSL_1385_MONOMER_1310 or MetaCyc_GHSL_1385_MONOMER_1311 or MetaCyc_GHSL_1385_MONOMER_1312 or MetaCyc_GHSL_1385_MONOMER_1313 or MetaCyc_GHSL_1385_MONOMER_1314 or MetaCyc_GHSL_1385_MONOMER_1315 or MetaCyc_GHSL_1385_MONOMER_1316 or MetaCyc_GHSL_1385_MONOMER_1317 or MetaCyc_GHSL_1385_MONOMER_1318 or MetaCyc_GHSL_1385_MONOMER_1319 or MetaCyc_GHSL_1385_MONOMER_1320 or MetaCyc_GHSL_1385_MONOMER_1321 or MetaCyc_GHSL_1385_MONOMER_1322 or MetaCyc_GHSL_1385_MONOMER_1323 or MetaCyc_GHSL_1385_MONOMER_1324 or MetaCyc_GHSL_1385_MONOMER_1325 or MetaCyc_GHSL_1385_MONOMER_1326 or MetaCyc_GHSL_1385_MONOMER_1327 or MetaCyc_GHSL_1385_MONOMER_1328 or MetaCyc_GHSL_1385_MONOMER_1329 or MetaCyc_GHSL_1385_MONOMER_1330 or MetaCyc_GHSL_1385_MONOMER_1331 or MetaCyc_GHSL_1385_MONOMER_1332 or MetaCyc_GHSL_1385_MONOMER_1333 or MetaCyc_GHSL_1385_MONOMER_1334 or MetaCyc_GHSL_1385_MONOMER_1335 or MetaCyc_GHSL_1385_MONOMER_1336 or MetaCyc_GHSL_1385_MONOMER_1337 or MetaCyc_GHSL_1385_MONOMER_1338 or MetaCyc_GHSL_1385_MONOMER_1339 or MetaCyc_GHSL_1385_MONOMER_1340 or MetaCyc_GHSL_1385_MONOMER_1341 or MetaCyc_GHSL_1385_MONOMER_1342 or MetaCyc_GHSL_1385_MONOMER_1343 or MetaCyc_GHSL_1385_MONOMER_1344 or MetaCyc_GHSL_1385_MONOMER_1345 or MetaCyc_GHSL_1385_MONOMER_1346 or MetaCyc_GHSL_1385_MONOMER_1347 or MetaCyc_GHSL_1385_MONOMER_1348 or MetaCyc_GHSL_1385_MONOMER_1349 or MetaCyc_GHSL_1385_MONOMER_1350 or MetaCyc_GHSL_1385_MONOMER_1351 or MetaCyc_GHSL_1385_MONOMER_1352 or MetaCyc_GHSL_1385_MONOMER_1353 or MetaCyc_GHSL_1385_MONOMER_1354 or MetaCyc_GHSL_1385_MONOMER_1355 or MetaCyc_GHSL_1385_MONOMER_1356 or MetaCyc_GHSL_1385_MONOMER_1357 or MetaCyc_GHSL_1385_MONOMER_1358 or MetaCyc_GHSL_1385_MONOMER_1359 or MetaCyc_GHSL_1385_MONOMER_1360 or MetaCyc_GHSL_1385_MONOMER_1361 or MetaCyc_GHSL_1385_MONOMER_1362 or MetaCyc_GHSL_1385_MONOMER_1363 or MetaCyc_GHSL_1385_MONOMER_1364 or MetaCyc_GHSL_1385_MONOMER_1365 or MetaCyc_GHSL_1385_MONOMER_1366 or MetaCyc_GHSL_1385_MONOMER_1367 or MetaCyc_GHSL_1385_MONOMER_1368 or MetaCyc_GHSL_1385_MONOMER_1369 or MetaCyc_GHSL_1385_MONOMER_1370 or MetaCyc_GHSL_1385_MONOMER_1371 or MetaCyc_GHSL_1385_MONOMER_1372 or MetaCyc_GHSL_1385_MONOMER_1373 or MetaCyc_GHSL_1385_MONOMER_1374 or MetaCyc_GHSL_1385_MONOMER_1375 or MetaCyc_GHSL_1385_MONOMER_1376 or MetaCyc_GHSL_1385_MONOMER_1377 or MetaCyc_GHSL_1385_MONOMER_1378 or MetaCyc_GHSL_1385_MONOMER_1379 or MetaCyc_GHSL_1385_MONOMER_1380 or MetaCyc_GHSL_1385_MONOMER_1381 or MetaCyc_GHSL_1385_MONOMER_1382 or MetaCyc_GHSL_1385_MONOMER_1383 or MetaCyc_GHSL_1385_MONOMER_1384 or MetaCyc_GHSL_1385_MONOMER_1385 or MetaCyc_GHSL_1385_MONOMER_1386 or MetaCyc_GHSL_1385_MONOMER_1387 or MetaCyc_GHSL_1385_MONOMER_1388 or MetaCyc_GHSL_1385_MONOMER_1389 or MetaCyc_GHSL_1385_MONOMER_1390 or MetaCyc_GHSL_1385_MONOMER_1391 or MetaCyc_GHSL_1385_MONOMER_1392 or MetaCyc_GHSL_1385_MONOMER_1393 or MetaCyc_GHSL_1385_MONOMER_1394 or MetaCyc_GHSL_1385_MONOMER_1395 or MetaCyc_GHSL_1385_MONOMER_1396 or MetaCyc_GHSL_1385_MONOMER_1397 or MetaCyc_GHSL_1385_MONOMER_1398 or MetaCyc_GHSL_1385_MONOMER_1399 or MetaCyc_GHSL_1385_MONOMER_1400 or MetaCyc_GHSL_1385_MONOMER_1401 or MetaCyc_GHSL_1385_MONOMER_1402 or MetaCyc_GHSL_1385_MONOMER_1403 or MetaCyc_GHSL_1385_MONOMER_1404 or MetaCyc_GHSL_1385_MONOMER_1405 or MetaCyc_GHSL_1385_MONOMER_1406 or MetaCyc_GHSL_1385_MONOMER_1407 or MetaCyc_GHSL_1385_MONOMER_1408 or MetaCyc_GHSL_1385_MONOMER_1409 or MetaCyc_GHSL_1385_MONOMER_1410 or MetaCyc_GHSL_1385_MONOMER_1411 or MetaCyc_GHSL_1385_MONOMER_1412 or MetaCyc_GHSL_1385_MONOMER_1413 or MetaCyc_GHSL_1385_MONOMER_1414 or MetaCyc_GHSL_1385_MONOMER_1415 or MetaCyc_GHSL_1385_MONOMER_1416 or MetaCyc_GHSL_1385_MONOMER_1417 or MetaCyc_GHSL_1385_MONOMER_1418 or MetaCyc_GHSL_1385_MONOMER_1419 or MetaCyc_GHSL_1385_MONOMER_1420 or MetaCyc_GHSL_1385_MONOMER_1421 or MetaCyc_GHSL_1385_MONOMER_1422 or MetaCyc_GHSL_1385_MONOMER_1423 or MetaCyc_GHSL_1385_MONOMER_1424 or MetaCyc_GHSL_1385_MONOMER_1425 or MetaCyc_GHSL_1385_MONOMER_1426 or MetaCyc_GHSL_1385_MONOMER_1427 or MetaCyc_GHSL_1385_MONOMER_1428 or MetaCyc_GHSL_1385_MONOMER_1429 or MetaCyc_GHSL_1385_MONOMER_1430 or MetaCyc_GHSL_1385_MONOMER_1431 or MetaCyc_GHSL_1385_MONOMER_1432 or MetaCyc_GHSL_1385_MONOMER_1433 or MetaCyc_GHSL_1385_MONOMER_1434 or MetaCyc_GHSL_1385_MONOMER_1435 or MetaCyc_GHSL_1385_MONOMER_1436 or MetaCyc_GHSL_1385_MONOMER_1437 or MetaCyc_GHSL_1385_MONOMER_1438 or MetaCyc_GHSL_1385_MONOMER_1439 or MetaCyc_GHSL_1385_MONOMER_1440 or MetaCyc_GHSL_1385_MONOMER_1441 or MetaCyc_GHSL_1385_MONOMER_1442 or MetaCyc_GHSL_1385_MONOMER_1443 or MetaCyc_GHSL_1385_MONOMER_1444 or MetaCyc_GHSL_1385_MONOMER_1445 or MetaCyc_GHSL_1385_MONOMER_1446 or MetaCyc_GHSL_1385_MONOMER_1447 or MetaCyc_GHSL_1385_MONOMER_1448 or MetaCyc_GHSL_1385_MONOMER_1449 or MetaCyc_GHSL_1385_MONOMER_1450 or MetaCyc_GHSL_1385_MONOMER_1451 or MetaCyc_GHSL_1385_MONOMER_1452 or MetaCyc_GHSL_1385_MONOMER_1453 or MetaCyc_GHSL_1385_MONOMER_1454 or MetaCyc_GHSL_1385_MONOMER_1455 or MetaCyc_GHSL_1385_MONOMER_1456 or MetaCyc_GHSL_1385_MONOMER_1457 or MetaCyc_GHSL_1385_MONOMER_1458 or MetaCyc_GHSL_1385_MONOMER_1459 or MetaCyc_GHSL_1385_MONOMER_1460 or MetaCyc_GHSL_1385_MONOMER_1461 or MetaCyc_GHSL_1385_MONOMER_1462 or MetaCyc_GHSL_1385_MONOMER_1463 or MetaCyc_GHSL_1385_MONOMER_1464 or MetaCyc_GHSL_1385_MONOMER_1465 or MetaCyc_GHSL_1385_MONOMER_1466 or MetaCyc_GHSL_1385_MONOMER_1467 or MetaCyc_GHSL_1385_MONOMER_1468 or MetaCyc_GHSL_1385_MONOMER_1469 or MetaCyc_GHSL_1385_MONOMER_1470 or MetaCyc_GHSL_1385_MONOMER_1471 or MetaCyc_GHSL_1385_MONOMER_1472 or MetaCyc_GHSL_1385_MONOMER_1473 or MetaCyc_GHSL_1385_MONOMER_1474 or MetaCyc_GHSL_1385_MONOMER_1475 or MetaCyc_GHSL_1385_MONOMER_1476 or MetaCyc_GHSL_1385_MONOMER_1477 or MetaCyc_GHSL_1385_MONOMER_1478 or MetaCyc_GHSL_1385_MONOMER_1479 or MetaCyc_GHSL_1385_MONOMER_1480 or MetaCyc_GHSL_1385_MONOMER_1481 or MetaCyc_GHSL_1385_MONOMER_1482 or MetaCyc_GHSL_1385_MONOMER_1483 or MetaCyc_GHSL_1385_MONOMER_1484 or MetaCyc_GHSL_1385_MONOMER_1485 or MetaCyc_GHSL_1385_MONOMER_1486 or MetaCyc_GHSL_1385_MONOMER_1487 or MetaCyc_GHSL_1385_MONOMER_1488 or MetaCyc_GHSL_1385_MONOMER_1489 or MetaCyc_GHSL_1385_MONOMER_1490 or MetaCyc_GHSL_1385_MONOMER_1491 or MetaCyc_GHSL_1385_MONOMER_1492 or MetaCyc_GHSL_1385_MONOMER_1493 or MetaCyc_GHSL_1385_MONOMER_1494 or MetaCyc_GHSL_1385_MONOMER_1495 or MetaCyc_GHSL_1385_MONOMER_1496 or MetaCyc_GHSL_1385_MONOMER_1497 or MetaCyc_GHSL_1385_MONOMER_1498 or MetaCyc_GHSL_1385_MONOMER_1499 or MetaCyc_GHSL_1385_MONOMER_1500 or MetaCyc_GHSL_1385_MONOMER_1501 or MetaCyc_GHSL_1385_MONOMER_1502 or MetaCyc_GHSL_1385_MONOMER_1503 or MetaCyc_GHSL_1385_MONOMER_1504 or MetaCyc_GHSL_1385_MONOMER_1505 or MetaCyc_GHSL_1385_MONOMER_1506 or MetaCyc_GHSL_1385_MONOMER_1507 or MetaCyc_GHSL_1385_MONOMER_1508 or MetaCyc_GHSL_1385_MONOMER_1509 or MetaCyc_GHSL_1385_MONOMER_1510 or MetaCyc_GHSL_1385_MONOMER_1511 or MetaCyc_GHSL_1385_MONOMER_1512 or MetaCyc_GHSL_1385_MONOMER_1513 or MetaCyc_GHSL_1385_MONOMER_1514 or MetaCyc_GHSL_1385_MONOMER_1515 or MetaCyc_GHSL_1385_MONOMER_1516 or MetaCyc_GHSL_1385_MONOMER_1517 or MetaCyc_GHSL_1385_MONOMER_1518 or MetaCyc_GHSL_1385_MONOMER_1519 or MetaCyc_GHSL_1385_MONOMER_1520 or MetaCyc_GHSL_1385_MONOMER_1521 or MetaCyc_GHSL_1385_MONOMER_1522 or MetaCyc_GHSL_1385_MONOMER_1523 or MetaCyc_GHSL_1385_MONOMER_1524 or MetaCyc_GHSL_1385_MONOMER_1525 or MetaCyc_GHSL_1385_MONOMER_1526 or MetaCyc_GHSL_1385_MONOMER_1527 or MetaCyc_GHSL_1385_MONOMER_1528 or MetaCyc_GHSL_1385_MONOMER_1529 or MetaCyc_GHSL_1385_MONOMER_1530 or MetaCyc_GHSL_1385_MONOMER_1531 or MetaCyc_GHSL_1385_MONOMER_1532 or MetaCyc_GHSL_1385_MONOMER_1533 or MetaCyc_GHSL_1385_MONOMER_1534 or MetaCyc_GHSL_1385_MONOMER_1535 or MetaCyc_GHSL_1385_MONOMER_1536 or MetaCyc_GHSL_1385_MONOMER_1537 or MetaCyc_GHSL_1385_MONOMER_1538 or MetaCyc_GHSL_1385_MONOMER_1539 or MetaCyc_GHSL_1385_MONOMER_1540 or MetaCyc_GHSL_1385_MONOMER_1541 or MetaCyc_GHSL_1385_MONOMER_1542 or MetaCyc_GHSL_1385_MONOMER_1543 or MetaCyc_GHSL_1385_MONOMER_1544 or MetaCyc_GHSL_1385_MONOMER_1545 or MetaCyc_GHSL_1385_MONOMER_1546 or MetaCyc_GHSL_1385_MONOMER_1547 or MetaCyc_GHSL_1385_MONOMER_1548 or MetaCyc_GHSL_1385_MONOMER_1549 or MetaCyc_GHSL_1385_MONOMER_1550 or MetaCyc_GHSL_1385_MONOMER_1551 or MetaCyc_GHSL_1385_MONOMER_1552 or MetaCyc_GHSL_1385_MONOMER_1553 or MetaCyc_GHSL_1385_MONOMER_1554 or MetaCyc_GHSL_1385_MONOMER_1555 or MetaCyc_GHSL_1385_MONOMER_1556 or MetaCyc_GHSL_1385_MONOMER_1557 or MetaCyc_GHSL_1385_MONOMER_1558 or MetaCyc_GHSL_1385_MONOMER_1559 or MetaCyc_GHSL_1385_MONOMER_1560 or MetaCyc_GHSL_1385_MONOMER_1561 or MetaCyc_GHSL_1385_MONOMER_1562 or MetaCyc_GHSL_1385_MONOMER_1563 or MetaCyc_GHSL_1385_MONOMER_1564 or MetaCyc_GHSL_1385_MONOMER_1565 or MetaCyc_GHSL_1385_MONOMER_1566 or MetaCyc_GHSL_1385_MONOMER_1567 or MetaCyc_GHSL_1385_MONOMER_1568 or MetaCyc_GHSL_1385_MONOMER_1569 or MetaCyc_GHSL_1385_MONOMER_1570 or MetaCyc_GHSL_1385_MONOMER_1571 or MetaCyc_GHSL_1385_MONOMER_1572 or MetaCyc_GHSL_1385_MONOMER_1573 or MetaCyc_GHSL_1385_MONOMER_1574 or MetaCyc_GHSL_1385_MONOMER_1575 or MetaCyc_GHSL_1385_MONOMER_1576 or MetaCyc_GHSL_1385_MONOMER_1577 or MetaCyc_GHSL_1385_MONOMER_1578 or MetaCyc_GHSL_1385_MONOMER_1579 or MetaCyc_GHSL_1385_MONOMER_1580 or MetaCyc_GHSL_1385_MONOMER_1581 or MetaCyc_GHSL_1385_MONOMER_1582 or MetaCyc_GHSL_1385_MONOMER_1583 or MetaCyc_GHSL_1385_MONOMER_1584 or MetaCyc_GHSL_1385_MONOMER_1585 or MetaCyc_GHSL_1385_MONOMER_1586 or MetaCyc_GHSL_1385_MONOMER_1587 or MetaCyc_GHSL_1385_MONOMER_1588 or MetaCyc_GHSL_1385_MONOMER_1589 or MetaCyc_GHSL_1385_MONOMER_1590 or MetaCyc_GHSL_1385_MONOMER_1591 or MetaCyc_GHSL_1385_MONOMER_1592 or MetaCyc_GHSL_1385_MONOMER_1593 or MetaCyc_GHSL_1385_MONOMER_1594 or MetaCyc_GHSL_1385_MONOMER_1595 or MetaCyc_GHSL_1385_MONOMER_1596 or MetaCyc_GHSL_1385_MONOMER_1597 or MetaCyc_GHSL_1385_MONOMER_1598 or MetaCyc_GHSL_1385_MONOMER_1599 or MetaCyc_GHSL_1385_MONOMER_1600 or MetaCyc_GHSL_1385_MONOMER_1601 or MetaCyc_GHSL_1385_MONOMER_1602 or MetaCyc_GHSL_1385_MONOMER_1603 or MetaCyc_GHSL_1385_MONOMER_1604 or MetaCyc_GHSL_1385_MONOMER_1605 or MetaCyc_GHSL_1385_MONOMER_1606 or MetaCyc_GHSL_1385_MONOMER_1607 or MetaCyc_GHSL_1385_MONOMER_1608 or MetaCyc_GHSL_1385_MONOMER_1609 or MetaCyc_GHSL_1385_MONOMER_1610 or MetaCyc_GHSL_1385_MONOMER_1611 or MetaCyc_GHSL_1385_MONOMER_1612 or MetaCyc_GHSL_1385_MONOMER_1613 or MetaCyc_GHSL_1385_MONOMER_1614 or MetaCyc_GHSL_1385_MONOMER_1615 or MetaCyc_GHSL_1385_MONOMER_1616 or MetaCyc_GHSL_1385_MONOMER_1617 or MetaCyc_GHSL_1385_MONOMER_1618 or MetaCyc_GHSL_1385_MONOMER_1619 or MetaCyc_GHSL_1385_MONOMER_1620 or MetaCyc_GHSL_1385_MONOMER_1621 or MetaCyc_GHSL_1385_MONOMER_1622 or MetaCyc_GHSL_1385_MONOMER_1623 or MetaCyc_GHSL_1385_MONOMER_1624 or MetaCyc_GHSL_1385_MONOMER_1625 or MetaCyc_GHSL_1385_MONOMER_1626 or MetaCyc_GHSL_1385_MONOMER_1627 or MetaCyc_GHSL_1385_MONOMER_1628 or MetaCyc_GHSL_1385_MONOMER_1629 or MetaCyc_GHSL_1385_MONOMER_1630 or MetaCyc_GHSL_1385_MONOMER_1631 or MetaCyc_GHSL_1385_MONOMER_1632 or MetaCyc_GHSL_1385_MONOMER_1633 or MetaCyc_GHSL_1385_MONOMER_1634 or MetaCyc_GHSL_1385_MONOMER_1635 or MetaCyc_GHSL_1385_MONOMER_1636 or MetaCyc_GHSL_1385_MONOMER_1637 or MetaCyc_GHSL_1385_MONOMER_1638 or MetaCyc_GHSL_1385_MONOMER_1639 or MetaCyc_GHSL_1385_MONOMER_1640 or MetaCyc_GHSL_1385_MONOMER_1641 or MetaCyc_GHSL_1385_MONOMER_1642 or MetaCyc_GHSL_1385_MONOMER_1643 or MetaCyc_GHSL_1385_MONOMER_1644 or MetaCyc_GHSL_1385_MONOMER_1645 or MetaCyc_GHSL_1385_MONOMER_1646 or MetaCyc_GHSL_1385_MONOMER_1647 or MetaCyc_GHSL_1385_MONOMER_1648 or MetaCyc_GHSL_1385_MONOMER_1649 or MetaCyc_GHSL_1385_MONOMER_1650 or MetaCyc_GHSL_1385_MONOMER_1651 or MetaCyc_GHSL_1385_MONOMER_1652 or MetaCyc_GHSL_1385_MONOMER_1653 or MetaCyc_GHSL_1385_MONOMER_1654 or MetaCyc_GHSL_1385_MONOMER_1655 or MetaCyc_GHSL_1385_MONOMER_1656 or MetaCyc_GHSL_1385_MONOMER_1657 or MetaCyc_GHSL_1385_MONOMER_1658 or MetaCyc_GHSL_1385_MONOMER_1659 or MetaCyc_GHSL_1385_MONOMER_1660 or MetaCyc_GHSL_1385_MONOMER_1661 or MetaCyc_GHSL_1385_MONOMER_1662 or MetaCyc_GHSL_1385_MONOMER_1663 or MetaCyc_GHSL_1385_MONOMER_1664 or MetaCyc_GHSL_1385_MONOMER_1665 or MetaCyc_GHSL_1385_MONOMER_1666 or MetaCyc_GHSL_1385_MONOMER_1667 or MetaCyc_GHSL_1385_MONOMER_1668 or MetaCyc_GHSL_1385_MONOMER_1669 or MetaCyc_GHSL_1385_MONOMER_1670 or MetaCyc_GHSL_1385_MONOMER_1671 or MetaCyc_GHSL_1385_MONOMER_1672 or MetaCyc_GHSL_1385_MONOMER_1673 or MetaCyc_GHSL_1385_MONOMER_1674 or MetaCyc_GHSL_1385_MONOMER_1675 or MetaCyc_GHSL_1385_MONOMER_1676 or MetaCyc_GHSL_1385_MONOMER_1677 or MetaCyc_GHSL_1385_MONOMER_1678 or MetaCyc_GHSL_1385_MONOMER_1679 or MetaCyc_GHSL_1385_MONOMER_1680 or MetaCyc_GHSL_1385_MONOMER_1681 or MetaCyc_GHSL_1385_MONOMER_1682 or MetaCyc_GHSL_1385_MONOMER_1683 or MetaCyc_GHSL_1385_MONOMER_1684 or MetaCyc_GHSL_1385_MONOMER_1685 or MetaCyc_GHSL_1385_MONOMER_1686 or MetaCyc_GHSL_1385_MONOMER_1687 or MetaCyc_GHSL_1385_MONOMER_1688 or MetaCyc_GHSL_1385_MONOMER_1689 or MetaCyc_GHSL_1385_MONOMER_1690 or MetaCyc_GHSL_1385_MONOMER_1691 or MetaCyc_GHSL_1385_MONOMER_1692 or MetaCyc_GHSL_1385_MONOMER_1693 or MetaCyc_GHSL_1385_MONOMER_1694 or MetaCyc_GHSL_1385_MONOMER_1695 or MetaCyc_GHSL_1385_MONOMER_1696 or MetaCyc_GHSL_1385_MONOMER_1697 or MetaCyc_GHSL_1385_MONOMER_1698 or MetaCyc_GHSL_1385_MONOMER_1699 or MetaCyc_GHSL_1385_MONOMER_1700 or MetaCyc_GHSL_1385_MONOMER_1701 or MetaCyc_GHSL_1385_MONOMER_1702 or MetaCyc_GHSL_1385_MONOMER_1703 or MetaCyc_GHSL_1385_MONOMER_1704 or MetaCyc_GHSL_1385_MONOMER_1705 or MetaCyc_GHSL_1385_MONOMER_1706 or MetaCyc_GHSL_1385_MONOMER_1707 or MetaCyc_GHSL_1385_MONOMER_1708 or MetaCyc_GHSL_1385_MONOMER_1709 or MetaCyc_GHSL_1385_MONOMER_1710 or MetaCyc_GHSL_1385_MONOMER_1711 or MetaCyc_GHSL_1385_MONOMER_1712 or MetaCyc_GHSL_1385_MONOMER_1713 or MetaCyc_GHSL_1385_MONOMER_1714 or MetaCyc_GHSL_1385_MONOMER_1715 or MetaCyc_GHSL_1385_MONOMER_1716 or MetaCyc_GHSL_1385_MONOMER_1717 or MetaCyc_GHSL_1385_MONOMER_1718 or MetaCyc_GHSL_1385_MONOMER_1719 or MetaCyc_GHSL_1385_MONOMER_1720 or MetaCyc_GHSL_1385_MONOMER_1721 or MetaCyc_GHSL_1385_MONOMER_1722 or MetaCyc_GHSL_1385_MONOMER_1723 or MetaCyc_GHSL_1385_MONOMER_1724 or MetaCyc_GHSL_1385_MONOMER_1725 or MetaCyc_GHSL_1385_MONOMER_1726 or MetaCyc_GHSL_1385_MONOMER_1727 or MetaCyc_GHSL_1385_MONOMER_1728 or MetaCyc_GHSL_1385_MONOMER_1729 or MetaCyc_GHSL_1385_MONOMER_1730 or MetaCyc_GHSL_1385_MONOMER_1731 or MetaCyc_GHSL_1385_MONOMER_1732 or MetaCyc_GHSL_1385_MONOMER_1733 or MetaCyc_GHSL_1385_MONOMER_1734 or MetaCyc_GHSL_1385_MONOMER_1735 or MetaCyc_GHSL_1385_MONOMER_1736 or MetaCyc_GHSL_1385_MONOMER_1737 or MetaCyc_GHSL_1385_MONOMER_1738 or MetaCyc_GHSL_1385_MONOMER_1739 or MetaCyc_GHSL_1385_MONOMER_1740 or MetaCyc_GHSL_1385_MONOMER_1741 or MetaCyc_GHSL_1385_MONOMER_1742 or MetaCyc_GHSL_1385_MONOMER_1743 or MetaCyc_GHSL_1385_MONOMER_1744 or MetaCyc_GHSL_1385_MONOMER_1745 or MetaCyc_GHSL_1385_MONOMER_1746 or MetaCyc_GHSL_1385_MONOMER_1747 or MetaCyc_GHSL_1385_MONOMER_1748 or MetaCyc_GHSL_1385_MONOMER_1749 or MetaCyc_GHSL_1385_MONOMER_1750 or MetaCyc_GHSL_1385_MONOMER_1751 or MetaCyc_GHSL_1385_MONOMER_1752 or MetaCyc_GHSL_1385_MONOMER_1753 or MetaCyc_GHSL_1385_MONOMER_1754 or MetaCyc_GHSL_1385_MONOMER_1755 or MetaCyc_GHSL_1385_MONOMER_1756 or MetaCyc_GHSL_1385_MONOMER_1757 or MetaCyc_GHSL_1385_MONOMER_1758 or MetaCyc_GHSL_1385_MONOMER_1759 or MetaCyc_GHSL_1385_MONOMER_1760 or MetaCyc_GHSL_1385_MONOMER_1761 or MetaCyc_GHSL_1385_MONOMER_1762 or MetaCyc_GHSL_1385_MONOMER_1763 or MetaCyc_GHSL_1385_MONOMER_1764 or MetaCyc_GHSL_1385_MONOMER_1765 or MetaCyc_GHSL_1385_MONOMER_1766 or MetaCyc_GHSL_1385_MONOMER_1767 or MetaCyc_GHSL_1385_MONOMER_1768 or MetaCyc_GHSL_1385_MONOMER_1769 or MetaCyc_GHSL_1385_MONOMER_1770 or MetaCyc_GHSL_1385_MONOMER_1771 or MetaCyc_GHSL_1385_MONOMER_1772 or MetaCyc_GHSL_1385_MONOMER_1773 or MetaCyc_GHSL_1385_MONOMER_1774 or MetaCyc_GHSL_1385_MONOMER_1775 or MetaCyc_GHSL_1385_MONOMER_1776 or MetaCyc_GHSL_1385_MONOMER_1777 or MetaCyc_GHSL_1385_MONOMER_1778 or MetaCyc_GHSL_1385_MONOMER_1779 or MetaCyc_GHSL_1385_MONOMER_1780 or MetaCyc_GHSL_1385_MONOMER_1781 or MetaCyc_GHSL_1385_MONOMER_1782 or MetaCyc_GHSL_1385_MONOMER_1783 or MetaCyc_GHSL_1385_MONOMER_1784 or MetaCyc_GHSL_1385_MONOMER_1785 or MetaCyc_GHSL_1385_MONOMER_1786 or MetaCyc_GHSL_1385_MONOMER_1787 or MetaCyc_GHSL_1385_MONOMER_1788 or MetaCyc_GHSL_1385_MONOMER_1789 or MetaCyc_GHSL_1385_MONOMER_1790 or MetaCyc_GHSL_1385_MONOMER_1791 or MetaCyc_GHSL_1385_MONOMER_1792 or MetaCyc_GHSL_1385_MONOMER_1793 or MetaCyc_GHSL_1385_MONOMER_1794 or MetaCyc_GHSL_1385_MONOMER_1795 or MetaCyc_GHSL_1385_MONOMER_1796 or MetaCyc_GHSL_1385_MONOMER_1797 or MetaCyc_GHSL_1385_MONOMER_1798 or MetaCyc_GHSL_1385_MONOMER_1799 or MetaCyc_GHSL_1385_MONOMER_1800 or MetaCyc_GHSL_1385_MONOMER_1801 or MetaCyc_GHSL_1385_MONOMER_1802 or MetaCyc_GHSL_1385_MONOMER_1803 or MetaCyc_GHSL_1385_MONOMER_1804 or MetaCyc_GHSL_1385_MONOMER_1805 or MetaCyc_GHSL_1385_MONOMER_1806 or MetaCyc_GHSL_1385_MONOMER_1807 or MetaCyc_GHSL_1385_MONOMER_1808 or MetaCyc_GHSL_1385_MONOMER_1809 or MetaCyc_GHSL_1385_MONOMER_1810 or MetaCyc_GHSL_1385_MONOMER_1811 or MetaCyc_GHSL_1385_MONOMER_1812 or MetaCyc_GHSL_1385_MONOMER_1813 or MetaCyc_GHSL_1385_MONOMER_1814 or MetaCyc_GHSL_1385_MONOMER_1815 or MetaCyc_GHSL_1385_MONOMER_1816 or MetaCyc_GHSL_1385_MONOMER_1817 or MetaCyc_GHSL_1385_MONOMER_1818 or MetaCyc_GHSL_1385_MONOMER_1819 or MetaCyc_GHSL_1385_MONOMER_1820 or MetaCyc_GHSL_1385_MONOMER_1821 or MetaCyc_GHSL_1385_MONOMER_1822 or MetaCyc_GHSL_1385_MONOMER_1823 or MetaCyc_GHSL_1385_MONOMER_1824 or MetaCyc_GHSL_1385_MONOMER_1825 or MetaCyc_GHSL_1385_MONOMER_1826 or MetaCyc_GHSL_1385_MONOMER_1827 or MetaCyc_GHSL_1385_MONOMER_1828 or MetaCyc_GHSL_1385_MONOMER_1829 or MetaCyc_GHSL_1385_MONOMER_1830 or MetaCyc_GHSL_1385_MONOMER_1831 or MetaCyc_GHSL_1385_MONOMER_1832 or MetaCyc_GHSL_1385_MONOMER_1833 or MetaCyc_GHSL_1385_MONOMER_1834 or MetaCyc_GHSL_1385_MONOMER_1835 or MetaCyc_GHSL_1385_MONOMER_1836 or MetaCyc_GHSL_1385_MONOMER_1837 or MetaCyc_GHSL_1385_MONOMER_1838 or MetaCyc_GHSL_1385_MONOMER_1839 or MetaCyc_GHSL_1385_MONOMER_1840 or MetaCyc_GHSL_1385_MONOMER_1841 or MetaCyc_GHSL_1385_MONOMER_1842 or MetaCyc_GHSL_1385_MONOMER_1843 or MetaCyc_GHSL_1385_MONOMER_1844 or MetaCyc_GHSL_1385_MONOMER_1845 or MetaCyc_GHSL_1385_MONOMER_1846 or MetaCyc_GHSL_1385_MONOMER_1847 or MetaCyc_GHSL_1385_MONOMER_1848 or MetaCyc_GHSL_1385_MONOMER_1849 or MetaCyc_GHSL_1385_MONOMER_1850 or MetaCyc_GHSL_1385_MONOMER_1851 or MetaCyc_GHSL_1385_MONOMER_1852 or MetaCyc_GHSL_1385_MONOMER_1853 or MetaCyc_GHSL_1385_MONOMER_1854 or MetaCyc_GHSL_1385_MONOMER_1855 or MetaCyc_GHSL_1385_MONOMER_1856 or MetaCyc_GHSL_1385_MONOMER_1857 or MetaCyc_GHSL_1385_MONOMER_1858 or MetaCyc_GHSL_1385_MONOMER_1859 or MetaCyc_GHSL_1385_MONOMER_1860 or MetaCyc_GHSL_1385_MONOMER_1861 or MetaCyc_GHSL_1385_MONOMER_1862 or MetaCyc_GHSL_1385_MONOMER_1863 or MetaCyc_GHSL_1385_MONOMER_1864 or MetaCyc_GHSL_1385_MONOMER_1865 or MetaCyc_GHSL_1385_MONOMER_1866 or MetaCyc_GHSL_1385_MONOMER_1867 or MetaCyc_GHSL_1385_MONOMER_1868 or MetaCyc_GHSL_1385_MONOMER_1869 or MetaCyc_GHSL_1385_MONOMER_1870 or MetaCyc_GHSL_1385_MONOMER_1871 or MetaCyc_GHSL_1385_MONOMER_1872 or MetaCyc_GHSL_1385_MONOMER_1873 or MetaCyc_GHSL_1385_MONOMER_1874 or MetaCyc_GHSL_1385_MONOMER_1875 or MetaCyc_GHSL_1385_MONOMER_1876 or MetaCyc_GHSL_1385_MONOMER_1877 or MetaCyc_GHSL_1385_MONOMER_1878 or MetaCyc_GHSL_1385_MONOMER_1879 or MetaCyc_GHSL_1385_MONOMER_1880